Reactions with no subsystem in Komagataella phaffii GS115 (part 29 of 115)
Subsystem of modelPP_galactosidase (edkerk/pcSecYeastSpecies), a genome-scale metabolic model of Komagataella phaffii GS115. It holds 18090 reactions and 849 genes.

5705. PAS_chr2-2_0035_cycle_accumulation
   PAS_chr2-2_0035_misf => PAS_chr2-2_0035_misf2  (endoplasmic reticulum)

5706. PAS chr2-2 0035 cycle accumulation sec acc kar2p complex
   40 ATP + 40 H2O + PAS_chr2-2_0035_misf2 => 40 ADP + 40 Phosphate + 40 H+ + PAS_chr2-2_0035_misfolding_acc  (endoplasmic reticulum)

5707. PAS chr2-2 0035 ERAD sec Dsk2p Rad23p Uba1p complex
   PAS_chr2-2_0035_misf_G6 => PAS_chr2-2_0035_misfolding  (cytoplasm)

5708. PAS_chr2-2_0035_degradation_misfolding_c
   PAS_chr2-2_0035_misfolding => PAS_chr2-2_0035_subunit  (cytoplasm)

5709. r_PAS_chr2-2_0035_subunit_degradation
   163 H2O + 163 ATP + PAS_chr2-2_0035_subunit => 163 H+ + 163 Phosphate + 4 L-Glutamine + 10 L-Glutamate + 163 ADP + 4 L-Methionine + 6 L-Serine + 7 L-Alanine + 6 L-Aspartate + 8 Glycine + 5 L-Asparagine + 12 L-Arginine + 4 L-Tryptophan + 7 L-Phenylalanine + 9 L-Lysine + 6 L-Tyrosine + 6 L-Threonine + L-Cysteine + 10 L-Leucine + 3 L-Histidine + 6 L-Valine + 7 L-Proline + 6 L-Isoleucine  (cytoplasm)

5710. PAS_chr2-2_0035_COPII_TransM_ERGL1B_sec_Sec12p_Sar1p_Sec23p_Sec24p_Bet1p_Bos1p_complex Pre budding complex forming for soluble proteins
   H2O + GTP + PAS_chr2-2_0035 => Phosphate + H+ + GDP + PAS_chr2-2_0035_COP_coated  (endoplasmic reticulum)

5711. PAS_chr2-2_0035_COPII_TransM_ERGL1B_sec_Sec12p_Sar1p_Shl23p_Lst1p_Bet1p_Bos1p_complex Pre budding complex forming for soluble proteins
   H2O + GTP + PAS_chr2-2_0035 => Phosphate + H+ + GDP + PAS_chr2-2_0035_COP_coated  (endoplasmic reticulum)

5712. PAS_chr2-2_0035 Mature
   PAS_chr2-2_0035 => PAS_chr2-2_0035_mature  (Golgi)

5713. PAS_chr2-2_0036_degradation_misfolding_c
   PAS_chr2-2_0036_misfolding => PAS_chr2-2_0036_subunit  (cytoplasm)

5714. r_PAS_chr2-2_0036_subunit_degradation
   768 H2O + 768 ATP + PAS_chr2-2_0036_subunit => 768 H+ + 768 Phosphate + 15 L-Glutamine + 20 L-Glutamate + 768 ADP + 9 L-Methionine + 54 L-Serine + 34 L-Alanine + 24 L-Aspartate + 21 Glycine + 25 L-Asparagine + 23 L-Arginine + 10 L-Tryptophan + 46 L-Phenylalanine + 27 L-Lysine + 35 L-Tyrosine + 21 L-Threonine + 7 L-Cysteine + 84 L-Leucine + 16 L-Histidine + 41 L-Valine + 34 L-Proline + 46 L-Isoleucine  (cytoplasm)

5715. PAS chr2-2 0036 M8 GLNG Golgi N linked glycosylation I sec Och1p complex
   GDP-D-mannose + PAS_chr2-2_0036_M8 => GDP + PAS_chr2-2_0036_M8_GNG_G1  (Golgi)

5716. PAS chr2-2 0036 M8 GLNG Golgi N linked glycosylation II sec MPOLI complex
   1.8 GDP-D-mannose + PAS_chr2-2_0036_M8_GNG_G1 => 1.8 GDP + PAS_chr2-2_0036_M8_GNG_G2  (Golgi)

5717. PAS chr2-2 0036 M8 GLNG Golgi N linked glycosylation III sec MPoLII complex
   6 GDP-D-mannose + PAS_chr2-2_0036_M8_GNG_G2 => 6 GDP + PAS_chr2-2_0036_M8_GNG_G3  (Golgi)

5718. PAS chr2-2 0036 M8 GLNG Golgi N linked glycosylation II sec Mnn2pA complex
   0.2 GDP-D-mannose + PAS_chr2-2_0036_M8_GNG_G3 => 0.2 GDP + PAS_chr2-2_0036_M8_GNG_G4  (Golgi)

5719. PAS_chr2-2_0036_M8_GNG_G4 Mature
   PAS_chr2-2_0036_M8_GNG_G4 => PAS_chr2-2_0036_M8_GNG_G4_mature  (Golgi)

5720. PAS chr2-2 0036 M8 GLNG Golgi N linked glycosylation II sec Mnn2pB complex
   0.2 GDP-D-mannose + PAS_chr2-2_0036_M8_GNG_G3 => 0.2 GDP + PAS_chr2-2_0036_M8_GNG_G4  (Golgi)

5721. PAS chr2-2 0036 M8 GLNG Golgi N linked glycosylation II sec Mnn2pC complex
   0.2 GDP-D-mannose + PAS_chr2-2_0036_M8_GNG_G3 => 0.2 GDP + PAS_chr2-2_0036_M8_GNG_G4  (Golgi)

5722. PAS_chr2-2_0039_degradation_misfolding_c
   PAS_chr2-2_0039_misfolding => PAS_chr2-2_0039_subunit  (cytoplasm)

5723. r_PAS_chr2-2_0039_subunit_degradation
   685 H2O + 685 ATP + PAS_chr2-2_0039_subunit => 685 H+ + 685 Phosphate + 16 L-Glutamine + 21 L-Glutamate + 685 ADP + 12 L-Methionine + 37 L-Serine + 26 L-Alanine + 18 L-Aspartate + 21 Glycine + 27 L-Asparagine + 14 L-Arginine + 16 L-Tryptophan + 49 L-Phenylalanine + 20 L-Lysine + 33 L-Tyrosine + 37 L-Threonine + 10 L-Cysteine + 61 L-Leucine + 18 L-Histidine + 28 L-Valine + 23 L-Proline + 41 L-Isoleucine  (cytoplasm)

5724. PAS chr2-2 0039 M8 GLNG Golgi N linked glycosylation I sec Och1p complex
   GDP-D-mannose + PAS_chr2-2_0039_M8 => GDP + PAS_chr2-2_0039_M8_GNG_G1  (Golgi)

5725. PAS chr2-2 0039 M8 GLNG Golgi N linked glycosylation II sec MPOLI complex
   1.8 GDP-D-mannose + PAS_chr2-2_0039_M8_GNG_G1 => 1.8 GDP + PAS_chr2-2_0039_M8_GNG_G2  (Golgi)

5726. PAS chr2-2 0039 M8 GLNG Golgi N linked glycosylation III sec MPoLII complex
   6 GDP-D-mannose + PAS_chr2-2_0039_M8_GNG_G2 => 6 GDP + PAS_chr2-2_0039_M8_GNG_G3  (Golgi)

5727. PAS chr2-2 0039 M8 GLNG Golgi N linked glycosylation II sec Mnn2pA complex
   0.2 GDP-D-mannose + PAS_chr2-2_0039_M8_GNG_G3 => 0.2 GDP + PAS_chr2-2_0039_M8_GNG_G4  (Golgi)

5728. PAS_chr2-2_0039_M8_GNG_G4 Mature
   PAS_chr2-2_0039_M8_GNG_G4 => PAS_chr2-2_0039_M8_GNG_G4_mature  (Golgi)

5729. PAS chr2-2 0039 M8 GLNG Golgi N linked glycosylation II sec Mnn2pB complex
   0.2 GDP-D-mannose + PAS_chr2-2_0039_M8_GNG_G3 => 0.2 GDP + PAS_chr2-2_0039_M8_GNG_G4  (Golgi)

5730. PAS chr2-2 0039 M8 GLNG Golgi N linked glycosylation II sec Mnn2pC complex
   0.2 GDP-D-mannose + PAS_chr2-2_0039_M8_GNG_G3 => 0.2 GDP + PAS_chr2-2_0039_M8_GNG_G4  (Golgi)

5731. PAS chr2-2 0044 ERAD misfold sec Kar2p complex
   11 ATP + 11 H2O + PAS_chr2-2_0044 => 11 ADP + 11 Phosphate + 11 H+ + PAS_chr2-2_0044_misf  (endoplasmic reticulum)

5732. PAS_chr2-2_0044_ERAD2B
   PAS_chr2-2_0044_misf => PAS_chr2-2_0044_misf_G1  (endoplasmic reticulum)

5733. PAS_chr2-2_0044_ER no real function3
   PAS_chr2-2_0044_misf_G1 => PAS_chr2-2_0044_misf_G2  (endoplasmic reticulum)

5734. PAS_chr2-2_0044_ER no real function4
   PAS_chr2-2_0044_misf_G2 => PAS_chr2-2_0044_misf_G3  (endoplasmic reticulum)

5735. PAS chr2-2 0044 GPImisfoldII
   PAS_chr2-2_0044_misf_G3 => PAS_chr2-2_0044_misf_G4  (endoplasmic reticulum)

5736. PAS chr2-2 0044 sec Ubc6p Ubc7p Hrd1p Hrd3p Der1p complex
   PAS_chr2-2_0044_misf_G4 => PAS_chr2-2_0044_misf_G5  (endoplasmic reticulum)

5737. PAS_chr2-2_0044_ERADM2_sec_Ubc6p_Ubc7p_Doa10p_complex
   PAS_chr2-2_0044_misf_G4 => PAS_chr2-2_0044_misf_G5  (endoplasmic reticulum)

5738. PAS_chr2-2_0044_cycle_accumulation
   PAS_chr2-2_0044_misf => PAS_chr2-2_0044_misf2  (endoplasmic reticulum)

5739. PAS chr2-2 0044 cycle accumulation sec acc kar2p complex
   110 ATP + 110 H2O + PAS_chr2-2_0044_misf2 => 110 ADP + 110 Phosphate + 110 H+ + PAS_chr2-2_0044_misfolding_acc  (endoplasmic reticulum)

5740. PAS chr2-2 0044 ERAD sec Dsk2p Rad23p Uba1p complex
   PAS_chr2-2_0044_misf_G6 => PAS_chr2-2_0044_misfolding  (cytoplasm)

5741. PAS_chr2-2_0044_degradation_misfolding_c
   PAS_chr2-2_0044_misfolding => PAS_chr2-2_0044_subunit  (cytoplasm)

5742. r_PAS_chr2-2_0044_subunit_degradation
   529 H2O + 529 ATP + PAS_chr2-2_0044_subunit => 529 H+ + 529 Phosphate + 14 L-Glutamine + 16 L-Glutamate + 529 ADP + 9 L-Methionine + 21 L-Serine + 20 L-Alanine + 14 L-Aspartate + 24 Glycine + 18 L-Asparagine + 8 L-Arginine + 6 L-Tryptophan + 40 L-Phenylalanine + 22 L-Lysine + 20 L-Tyrosine + 25 L-Threonine + 9 L-Cysteine + 45 L-Leucine + 7 L-Histidine + 35 L-Valine + 11 L-Proline + 44 L-Isoleucine  (cytoplasm)

5743. PAS_chr2-2_0044_COPII_TransM_ERGL1B_sec_Sec12p_Sar1p_Sec23p_Sec24p_Bet1p_Bos1p_complex Pre budding complex forming for soluble proteins
   H2O + GTP + PAS_chr2-2_0044 => Phosphate + H+ + GDP + PAS_chr2-2_0044_COP_coated  (endoplasmic reticulum)

5744. PAS_chr2-2_0044_COPII_TransM_ERGL1B_sec_Sec12p_Sar1p_Shl23p_Lst1p_Bet1p_Bos1p_complex Pre budding complex forming for soluble proteins
   H2O + GTP + PAS_chr2-2_0044 => Phosphate + H+ + GDP + PAS_chr2-2_0044_COP_coated  (endoplasmic reticulum)

5745. PAS_chr2-2_0044 Mature
   PAS_chr2-2_0044 => PAS_chr2-2_0044_mature  (Golgi)

5746. PAS_chr2-2_0048_DSB_PDI_BIP_NEFS_complex Formation of folding complex with Kar2ATP and disulfide bond formation
   12.15 ATP + 12.15 H2O + PAS_chr2-2_0048 => 12.15 ADP + 12.15 Phosphate + 12.15 H+ + PAS_chr2-2_0048_Kar2ATPcplx  (endoplasmic reticulum)

5747. PAS_chr2-2_0048_degradation_misfolding_c
   PAS_chr2-2_0048_misfolding => PAS_chr2-2_0048_subunit  (cytoplasm)

5748. r_PAS_chr2-2_0048_subunit_degradation
   631 H2O + 631 ATP + PAS_chr2-2_0048_subunit => 631 H+ + 631 Phosphate + 14 L-Glutamine + 39 L-Glutamate + 631 ADP + 9 L-Methionine + 21 L-Serine + 44 L-Alanine + 23 L-Aspartate + 55 Glycine + 18 L-Asparagine + 18 L-Arginine + 2 L-Tryptophan + 18 L-Phenylalanine + 39 L-Lysine + 11 L-Tyrosine + 30 L-Threonine + 5 L-Cysteine + 33 L-Leucine + 14 L-Histidine + 40 L-Valine + 15 L-Proline + 39 L-Isoleucine  (cytoplasm)

5749. PAS chr2-2 0048 DSB OG M1 GLOG Golgi O linked manosylation I sec KTR complex
   2 GDP-D-mannose + PAS_chr2-2_0048_DSB_OG_M1 => 2 GDP + PAS_chr2-2_0048_DSB_OG_M1_GOG_G1  (Golgi)

5750. PAS_chr2-2_0048_DSB_OG_M1_GOG_G1 Mature
   PAS_chr2-2_0048_DSB_OG_M1_GOG_G1 => PAS_chr2-2_0048_DSB_OG_M1_GOG_G1_mature  (Golgi)

5751. PAS chr2-2 0063 ERAD misfold sec Kar2p complex
   7 ATP + 7 H2O + PAS_chr2-2_0063 => 7 ADP + 7 Phosphate + 7 H+ + PAS_chr2-2_0063_misf  (endoplasmic reticulum)

5752. PAS_chr2-2_0063_ERAD2B
   PAS_chr2-2_0063_misf => PAS_chr2-2_0063_misf_G1  (endoplasmic reticulum)

5753. PAS_chr2-2_0063_ER no real function3
   PAS_chr2-2_0063_misf_G1 => PAS_chr2-2_0063_misf_G2  (endoplasmic reticulum)

5754. PAS_chr2-2_0063_ER no real function4
   PAS_chr2-2_0063_misf_G2 => PAS_chr2-2_0063_misf_G3  (endoplasmic reticulum)

5755. PAS chr2-2 0063 GPImisfoldII
   PAS_chr2-2_0063_misf_G3 => PAS_chr2-2_0063_misf_G4  (endoplasmic reticulum)

5756. PAS chr2-2 0063 sec Ubc6p Ubc7p Hrd1p Hrd3p Der1p complex
   PAS_chr2-2_0063_misf_G4 => PAS_chr2-2_0063_misf_G5  (endoplasmic reticulum)

5757. PAS_chr2-2_0063_ERADM2_sec_Ubc6p_Ubc7p_Doa10p_complex
   PAS_chr2-2_0063_misf_G4 => PAS_chr2-2_0063_misf_G5  (endoplasmic reticulum)

5758. PAS_chr2-2_0063_cycle_accumulation
   PAS_chr2-2_0063_misf => PAS_chr2-2_0063_misf2  (endoplasmic reticulum)

5759. PAS chr2-2 0063 cycle accumulation sec acc kar2p complex
   70 ATP + 70 H2O + PAS_chr2-2_0063_misf2 => 70 ADP + 70 Phosphate + 70 H+ + PAS_chr2-2_0063_misfolding_acc  (endoplasmic reticulum)

5760. PAS chr2-2 0063 ERAD sec Dsk2p Rad23p Uba1p complex
   PAS_chr2-2_0063_misf_G6 => PAS_chr2-2_0063_misfolding  (cytoplasm)

5761. PAS_chr2-2_0063_degradation_misfolding_c
   PAS_chr2-2_0063_misfolding => PAS_chr2-2_0063_subunit  (cytoplasm)

5762. r_PAS_chr2-2_0063_subunit_degradation
   379 H2O + 379 ATP + PAS_chr2-2_0063_subunit => 379 H+ + 379 Phosphate + 7 L-Glutamine + 18 L-Glutamate + 379 ADP + 10 L-Methionine + 19 L-Serine + 27 L-Alanine + 15 L-Aspartate + 19 Glycine + 8 L-Asparagine + 16 L-Arginine + 2 L-Tryptophan + 11 L-Phenylalanine + 22 L-Lysine + 10 L-Tyrosine + 14 L-Threonine + 4 L-Cysteine + 32 L-Leucine + 3 L-Histidine + 28 L-Valine + 16 L-Proline + 12 L-Isoleucine  (cytoplasm)

5763. PAS_chr2-2_0063_COPII_TransM_ERGL1B_sec_Sec12p_Sar1p_Sec23p_Sec24p_Bet1p_Bos1p_complex Pre budding complex forming for soluble proteins
   H2O + GTP + PAS_chr2-2_0063 => Phosphate + H+ + GDP + PAS_chr2-2_0063_COP_coated  (endoplasmic reticulum)

5764. PAS_chr2-2_0063_COPII_TransM_ERGL1B_sec_Sec12p_Sar1p_Shl23p_Lst1p_Bet1p_Bos1p_complex Pre budding complex forming for soluble proteins
   H2O + GTP + PAS_chr2-2_0063 => Phosphate + H+ + GDP + PAS_chr2-2_0063_COP_coated  (endoplasmic reticulum)

5765. PAS_chr2-2_0063 Mature
   PAS_chr2-2_0063 => PAS_chr2-2_0063_mature  (Golgi)

5766. PAS chr2-2 0065 ERAD misfold sec Kar2p complex
   12 ATP + 12 H2O + PAS_chr2-2_0065 => 12 ADP + 12 Phosphate + 12 H+ + PAS_chr2-2_0065_misf  (endoplasmic reticulum)

5767. PAS_chr2-2_0065_ERAD2B
   PAS_chr2-2_0065_misf => PAS_chr2-2_0065_misf_G1  (endoplasmic reticulum)

5768. PAS_chr2-2_0065_ER no real function3
   PAS_chr2-2_0065_misf_G1 => PAS_chr2-2_0065_misf_G2  (endoplasmic reticulum)

5769. PAS_chr2-2_0065_ER no real function4
   PAS_chr2-2_0065_misf_G2 => PAS_chr2-2_0065_misf_G3  (endoplasmic reticulum)

5770. PAS chr2-2 0065 GPImisfoldII
   PAS_chr2-2_0065_misf_G3 => PAS_chr2-2_0065_misf_G4  (endoplasmic reticulum)

5771. PAS_chr2-2_0065_Survaliancecplx formation of misfoled protein_Yos9p_Hrd3p_Hrd1p_Usa1p_Der1p
   PAS_chr2-2_0065_misf_G4 => PAS_chr2-2_0065_misf_G5  (endoplasmic reticulum)

5772. PAS_chr2-2_0065_cycle_accumulation
   PAS_chr2-2_0065_misf => PAS_chr2-2_0065_misf2  (endoplasmic reticulum)

5773. PAS chr2-2 0065 cycle accumulation sec acc kar2p complex
   120 ATP + 120 H2O + PAS_chr2-2_0065_misf2 => 120 ADP + 120 Phosphate + 120 H+ + PAS_chr2-2_0065_misfolding_acc  (endoplasmic reticulum)

5774. PAS chr2-2 0065 ERAD sec Dsk2p Rad23p Uba1p complex
   PAS_chr2-2_0065_misf_G6 => PAS_chr2-2_0065_misfolding  (cytoplasm)

5775. PAS_chr2-2_0065_degradation_misfolding_c
   PAS_chr2-2_0065_misfolding => PAS_chr2-2_0065_subunit  (cytoplasm)

5776. r_PAS_chr2-2_0065_subunit_degradation
   583 H2O + 583 ATP + PAS_chr2-2_0065_subunit => 583 H+ + 583 Phosphate + 11 L-Glutamine + 10 L-Glutamate + 583 ADP + 14 L-Methionine + 38 L-Serine + 31 L-Alanine + 12 L-Aspartate + 29 Glycine + 10 L-Asparagine + 22 L-Arginine + 8 L-Tryptophan + 27 L-Phenylalanine + 12 L-Lysine + 19 L-Tyrosine + 32 L-Threonine + 17 L-Cysteine + 62 L-Leucine + 5 L-Histidine + 32 L-Valine + 22 L-Proline + 37 L-Isoleucine  (cytoplasm)

5777. PAS_chr2-2_0065_COPII_TransM_ERGL1B_sec_Sec12p_Sar1p_Sec23p_Sec24p_Bet1p_Bos1p_complex Pre budding complex forming for soluble proteins
   H2O + GTP + PAS_chr2-2_0065 => Phosphate + H+ + GDP + PAS_chr2-2_0065_COP_coated  (endoplasmic reticulum)

5778. PAS_chr2-2_0065_COPII_TransM_ERGL1B_sec_Sec12p_Sar1p_Shl23p_Lst1p_Bet1p_Bos1p_complex Pre budding complex forming for soluble proteins
   H2O + GTP + PAS_chr2-2_0065 => Phosphate + H+ + GDP + PAS_chr2-2_0065_COP_coated  (endoplasmic reticulum)

5779. PAS_chr2-2_0065 Mature
   PAS_chr2-2_0065 => PAS_chr2-2_0065_mature  (Golgi)

5780. PAS_chr2-2_0076_degradation_misfolding_c
   PAS_chr2-2_0076_misfolding => PAS_chr2-2_0076_subunit  (cytoplasm)

5781. r_PAS_chr2-2_0076_subunit_degradation
   1241 H2O + 1241 ATP + PAS_chr2-2_0076_subunit => 1241 H+ + 1241 Phosphate + 28 L-Glutamine + 44 L-Glutamate + 1241 ADP + 14 L-Methionine + 79 L-Serine + 48 L-Alanine + 55 L-Aspartate + 60 Glycine + 30 L-Asparagine + 31 L-Arginine + 12 L-Tryptophan + 73 L-Phenylalanine + 47 L-Lysine + 44 L-Tyrosine + 51 L-Threonine + 8 L-Cysteine + 117 L-Leucine + 27 L-Histidine + 64 L-Valine + 38 L-Proline + 86 L-Isoleucine  (cytoplasm)

5782. PAS chr2-2 0076 M8 GLNG Golgi N linked glycosylation I sec Och1p complex
   3 GDP-D-mannose + PAS_chr2-2_0076_M8 => 3 GDP + PAS_chr2-2_0076_M8_GNG_G1  (Golgi)

5783. PAS chr2-2 0076 M8 GLNG Golgi N linked glycosylation II sec MPOLI complex
   5.4 GDP-D-mannose + PAS_chr2-2_0076_M8_GNG_G1 => 5.4 GDP + PAS_chr2-2_0076_M8_GNG_G2  (Golgi)

5784. PAS chr2-2 0076 M8 GLNG Golgi N linked glycosylation III sec MPoLII complex
   18 GDP-D-mannose + PAS_chr2-2_0076_M8_GNG_G2 => 18 GDP + PAS_chr2-2_0076_M8_GNG_G3  (Golgi)

5785. PAS chr2-2 0076 M8 GLNG Golgi N linked glycosylation II sec Mnn2pA complex
   0.6 GDP-D-mannose + PAS_chr2-2_0076_M8_GNG_G3 => 0.6 GDP + PAS_chr2-2_0076_M8_GNG_G4  (Golgi)

5786. PAS_chr2-2_0076_M8_GNG_G4 Mature
   PAS_chr2-2_0076_M8_GNG_G4 => PAS_chr2-2_0076_M8_GNG_G4_mature  (Golgi)

5787. PAS chr2-2 0076 M8 GLNG Golgi N linked glycosylation II sec Mnn2pB complex
   0.6 GDP-D-mannose + PAS_chr2-2_0076_M8_GNG_G3 => 0.6 GDP + PAS_chr2-2_0076_M8_GNG_G4  (Golgi)

5788. PAS chr2-2 0076 M8 GLNG Golgi N linked glycosylation II sec Mnn2pC complex
   0.6 GDP-D-mannose + PAS_chr2-2_0076_M8_GNG_G3 => 0.6 GDP + PAS_chr2-2_0076_M8_GNG_G4  (Golgi)

5789. PAS_chr2-2_0084_degradation_misfolding_c
   PAS_chr2-2_0084_misfolding => PAS_chr2-2_0084_subunit  (cytoplasm)

5790. r_PAS_chr2-2_0084_subunit_degradation
   655 H2O + 655 ATP + PAS_chr2-2_0084_subunit => 655 H+ + 655 Phosphate + 15 L-Glutamine + 27 L-Glutamate + 655 ADP + 8 L-Methionine + 41 L-Serine + 45 L-Alanine + 40 L-Aspartate + 39 Glycine + 19 L-Asparagine + 16 L-Arginine + 7 L-Tryptophan + 24 L-Phenylalanine + 30 L-Lysine + 20 L-Tyrosine + 32 L-Threonine + 3 L-Cysteine + 46 L-Leucine + 17 L-Histidine + 34 L-Valine + 15 L-Proline + 27 L-Isoleucine  (cytoplasm)

5791. PAS chr2-2 0084 OG M1 M8 GLNG Golgi N linked glycosylation I sec Och1p complex
   3 GDP-D-mannose + PAS_chr2-2_0084_OG_M1_M8 => 3 GDP + PAS_chr2-2_0084_OG_M1_M8_GNG_G1  (Golgi)

5792. PAS chr2-2 0084 OG M1 M8 GLNG Golgi N linked glycosylation II sec MPOLI complex
   5.4 GDP-D-mannose + PAS_chr2-2_0084_OG_M1_M8_GNG_G1 => 5.4 GDP + PAS_chr2-2_0084_OG_M1_M8_GNG_G2  (Golgi)

5793. PAS chr2-2 0084 OG M1 M8 GLNG Golgi N linked glycosylation III sec MPoLII complex
   18 GDP-D-mannose + PAS_chr2-2_0084_OG_M1_M8_GNG_G2 => 18 GDP + PAS_chr2-2_0084_OG_M1_M8_GNG_G3  (Golgi)

5794. PAS chr2-2 0084 OG M1 M8 GLNG Golgi N linked glycosylation II sec Mnn2pA complex
   0.6 GDP-D-mannose + PAS_chr2-2_0084_OG_M1_M8_GNG_G3 => 0.6 GDP + PAS_chr2-2_0084_OG_M1_M8_GNG_G4  (Golgi)

5795. PAS chr2-2 0084 OG M1 M8 GNG G4 GLOG Golgi O linked manosylation I sec KTR complex
   2 GDP-D-mannose + PAS_chr2-2_0084_OG_M1_M8_GNG_G4 => 2 GDP + PAS_chr2-2_0084_OG_M1_M8_GNG_G4_GOG_G1  (Golgi)

5796. PAS_chr2-2_0084_OG_M1_M8_GNG_G4_GOG_G1 Mature
   PAS_chr2-2_0084_OG_M1_M8_GNG_G4_GOG_G1 => PAS_chr2-2_0084_OG_M1_M8_GNG_G4_GOG_G1_mature  (Golgi)

5797. PAS chr2-2 0084 OG M1 M8 GLNG Golgi N linked glycosylation II sec Mnn2pB complex
   0.6 GDP-D-mannose + PAS_chr2-2_0084_OG_M1_M8_GNG_G3 => 0.6 GDP + PAS_chr2-2_0084_OG_M1_M8_GNG_G4  (Golgi)

5798. PAS chr2-2 0084 OG M1 M8 GLNG Golgi N linked glycosylation II sec Mnn2pC complex
   0.6 GDP-D-mannose + PAS_chr2-2_0084_OG_M1_M8_GNG_G3 => 0.6 GDP + PAS_chr2-2_0084_OG_M1_M8_GNG_G4  (Golgi)

5799. PAS chr2-2 0092 ERAD misfold sec Kar2p complex
   2 ATP + 2 H2O + PAS_chr2-2_0092 => 2 ADP + 2 Phosphate + 2 H+ + PAS_chr2-2_0092_misf  (endoplasmic reticulum)

5800. PAS_chr2-2_0092_ERAD2B
   PAS_chr2-2_0092_misf => PAS_chr2-2_0092_misf_G1  (endoplasmic reticulum)

5801. PAS_chr2-2_0092_ER no real function3
   PAS_chr2-2_0092_misf_G1 => PAS_chr2-2_0092_misf_G2  (endoplasmic reticulum)

5802. PAS_chr2-2_0092_ER no real function4
   PAS_chr2-2_0092_misf_G2 => PAS_chr2-2_0092_misf_G3  (endoplasmic reticulum)

5803. PAS chr2-2 0092 GPImisfoldII
   PAS_chr2-2_0092_misf_G3 => PAS_chr2-2_0092_misf_G4  (endoplasmic reticulum)

5804. PAS_chr2-2_0092_Survaliancecplx formation of misfoled protein_Yos9p_Hrd3p_Hrd1p_Usa1p_Der1p
   PAS_chr2-2_0092_misf_G4 => PAS_chr2-2_0092_misf_G5  (endoplasmic reticulum)

5805. PAS_chr2-2_0092_cycle_accumulation
   PAS_chr2-2_0092_misf => PAS_chr2-2_0092_misf2  (endoplasmic reticulum)

5806. PAS chr2-2 0092 cycle accumulation sec acc kar2p complex
   20 ATP + 20 H2O + PAS_chr2-2_0092_misf2 => 20 ADP + 20 Phosphate + 20 H+ + PAS_chr2-2_0092_misfolding_acc  (endoplasmic reticulum)

5807. PAS chr2-2 0092 ERAD sec Dsk2p Rad23p Uba1p complex
   PAS_chr2-2_0092_misf_G6 => PAS_chr2-2_0092_misfolding  (cytoplasm)

5808. PAS_chr2-2_0092_degradation_misfolding_c
   PAS_chr2-2_0092_misfolding => PAS_chr2-2_0092_subunit  (cytoplasm)

5809. r_PAS_chr2-2_0092_subunit_degradation
   96 H2O + 96 ATP + PAS_chr2-2_0092_subunit => 96 H+ + 96 Phosphate + L-Glutamine + 11 L-Glutamate + 96 ADP + 3 L-Methionine + L-Serine + 3 L-Alanine + 4 L-Aspartate + 3 Glycine + 4 L-Asparagine + 5 L-Arginine + L-Tryptophan + 2 L-Phenylalanine + 9 L-Lysine + 3 L-Tyrosine + 3 L-Threonine + 6 L-Leucine + 3 L-Valine + 7 L-Proline + 6 L-Isoleucine  (cytoplasm)

5810. PAS_chr2-2_0092_s_COPII_normal_ERGL1A_sec_Sec12p_Sar1p_Sec23p_Sec24p_Erv29p_Bet1p_Bos1p_complex Pre budding complex forming for soluble proteins
   H2O + GTP + PAS_chr2-2_0092 => Phosphate + H+ + GDP + PAS_chr2-2_0092_COP_coated  (endoplasmic reticulum)

5811. PAS_chr2-2_0092_s_COPII_normal_ERGL1A_sec_Sec12p_Sar1p_Shl23p_Lst1p_Erv29p_Bet1p_Bos1p_complex Pre budding complex forming for soluble proteins
   H2O + GTP + PAS_chr2-2_0092 => Phosphate + H+ + GDP + PAS_chr2-2_0092_COP_coated  (endoplasmic reticulum)

5812. PAS_chr2-2_0092 Mature
   PAS_chr2-2_0092 => PAS_chr2-2_0092_mature  (Golgi)

5813. PAS_chr2-2_0094_degradation_misfolding_c
   PAS_chr2-2_0094_misfolding => PAS_chr2-2_0094_subunit  (cytoplasm)

5814. r_PAS_chr2-2_0094_subunit_degradation
   1331 H2O + 1331 ATP + PAS_chr2-2_0094_subunit => 1331 H+ + 1331 Phosphate + 42 L-Glutamine + 60 L-Glutamate + 1331 ADP + 25 L-Methionine + 88 L-Serine + 68 L-Alanine + 56 L-Aspartate + 52 Glycine + 60 L-Asparagine + 50 L-Arginine + 17 L-Tryptophan + 58 L-Phenylalanine + 64 L-Lysine + 48 L-Tyrosine + 46 L-Threonine + 14 L-Cysteine + 90 L-Leucine + 18 L-Histidine + 74 L-Valine + 45 L-Proline + 50 L-Isoleucine  (cytoplasm)

5815. PAS chr2-2 0094 OG M1 GLOG Golgi O linked manosylation I sec KTR complex
   4 GDP-D-mannose + PAS_chr2-2_0094_OG_M1 => 4 GDP + PAS_chr2-2_0094_OG_M1_GOG_G1  (Golgi)

5816. PAS_chr2-2_0094_OG_M1_GOG_G1 Mature
   PAS_chr2-2_0094_OG_M1_GOG_G1 => PAS_chr2-2_0094_OG_M1_GOG_G1_mature  (Golgi)

5817. PAS chr2-2 0101 ERAD misfold sec Kar2p complex
   17 ATP + 17 H2O + PAS_chr2-2_0101 => 17 ADP + 17 Phosphate + 17 H+ + PAS_chr2-2_0101_misf  (endoplasmic reticulum)

5818. PAS_chr2-2_0101_ERAD2B
   PAS_chr2-2_0101_misf => PAS_chr2-2_0101_misf_G1  (endoplasmic reticulum)

5819. PAS_chr2-2_0101_ER no real function3
   PAS_chr2-2_0101_misf_G1 => PAS_chr2-2_0101_misf_G2  (endoplasmic reticulum)

5820. PAS_chr2-2_0101_ER no real function4
   PAS_chr2-2_0101_misf_G2 => PAS_chr2-2_0101_misf_G3  (endoplasmic reticulum)

5821. PAS chr2-2 0101 GPImisfoldII
   PAS_chr2-2_0101_misf_G3 => PAS_chr2-2_0101_misf_G4  (endoplasmic reticulum)

5822. PAS_chr2-2_0101_Survaliancecplx formation of misfoled protein_Yos9p_Hrd3p_Hrd1p_Usa1p_Der1p
   PAS_chr2-2_0101_misf_G4 => PAS_chr2-2_0101_misf_G5  (endoplasmic reticulum)

5823. PAS_chr2-2_0101_cycle_accumulation
   PAS_chr2-2_0101_misf => PAS_chr2-2_0101_misf2  (endoplasmic reticulum)

5824. PAS chr2-2 0101 cycle accumulation sec acc kar2p complex
   170 ATP + 170 H2O + PAS_chr2-2_0101_misf2 => 170 ADP + 170 Phosphate + 170 H+ + PAS_chr2-2_0101_misfolding_acc  (endoplasmic reticulum)

5825. PAS chr2-2 0101 ERAD sec Dsk2p Rad23p Uba1p complex
   PAS_chr2-2_0101_misf_G6 => PAS_chr2-2_0101_misfolding  (cytoplasm)

5826. PAS_chr2-2_0101_degradation_misfolding_c
   PAS_chr2-2_0101_misfolding => PAS_chr2-2_0101_subunit  (cytoplasm)

5827. r_PAS_chr2-2_0101_subunit_degradation
   860 H2O + 860 ATP + PAS_chr2-2_0101_subunit => 860 H+ + 860 Phosphate + 21 L-Glutamine + 23 L-Glutamate + 860 ADP + 18 L-Methionine + 61 L-Serine + 43 L-Alanine + 37 L-Aspartate + 47 Glycine + 30 L-Asparagine + 17 L-Arginine + 12 L-Tryptophan + 42 L-Phenylalanine + 26 L-Lysine + 13 L-Tyrosine + 39 L-Threonine + 8 L-Cysteine + 82 L-Leucine + 11 L-Histidine + 47 L-Valine + 25 L-Proline + 61 L-Isoleucine  (cytoplasm)

5828. PAS_chr2-2_0101_COPII_TransM_ERGL1B_sec_Sec12p_Sar1p_Sec23p_Sec24p_Bet1p_Bos1p_complex Pre budding complex forming for soluble proteins
   H2O + GTP + PAS_chr2-2_0101 => Phosphate + H+ + GDP + PAS_chr2-2_0101_COP_coated  (endoplasmic reticulum)

5829. PAS_chr2-2_0101_COPII_TransM_ERGL1B_sec_Sec12p_Sar1p_Shl23p_Lst1p_Bet1p_Bos1p_complex Pre budding complex forming for soluble proteins
   H2O + GTP + PAS_chr2-2_0101 => Phosphate + H+ + GDP + PAS_chr2-2_0101_COP_coated  (endoplasmic reticulum)

5830. PAS_chr2-2_0101 Mature
   PAS_chr2-2_0101 => PAS_chr2-2_0101_mature  (Golgi)

5831. PAS_chr2-2_0104 folding into n
   PAS_chr2-2_0104_peptide => PAS_chr2-2_0104_folding  (nucleus)

5832. PAS_chr2-2_0104 Misfolding
   PAS_chr2-2_0104_folding => PAS_chr2-2_0104_misfolding  (nucleus)

5833. PAS_chr2-2_0104 Misfolding
   PAS_chr2-2_0104_misfolding => PAS_chr2-2_0104_subunit  (nucleus)

5834. PAS_chr2-2_0105_degradation_misfolding_c
   PAS_chr2-2_0105_misfolding => PAS_chr2-2_0105_subunit  (cytoplasm)

5835. r_PAS_chr2-2_0105_subunit_degradation
   488 H2O + 488 ATP + PAS_chr2-2_0105_subunit => 488 H+ + 488 Phosphate + 17 L-Glutamine + 30 L-Glutamate + 488 ADP + 7 L-Methionine + 25 L-Serine + 9 L-Alanine + 19 L-Aspartate + 18 Glycine + 24 L-Asparagine + 19 L-Arginine + 9 L-Tryptophan + 29 L-Phenylalanine + 21 L-Lysine + 26 L-Tyrosine + 18 L-Threonine + 9 L-Cysteine + 33 L-Leucine + 10 L-Histidine + 15 L-Valine + 18 L-Proline + 21 L-Isoleucine  (cytoplasm)

5836. PAS chr2-2 0105 OG M1 GLOG Golgi O linked manosylation I sec KTR complex
   2 GDP-D-mannose + PAS_chr2-2_0105_OG_M1 => 2 GDP + PAS_chr2-2_0105_OG_M1_GOG_G1  (Golgi)

5837. PAS_chr2-2_0105_OG_M1_GOG_G1 Mature
   PAS_chr2-2_0105_OG_M1_GOG_G1 => PAS_chr2-2_0105_OG_M1_GOG_G1_mature  (Golgi)

5838. PAS chr2-2 0105 OG M1 GOG G1 mature transportFromGolgiToOthercompartment
   PAS_chr2-2_0105_OG_M1_GOG_G1_mature => PAS_chr2-2_0105_folding  (Golgi)

5839. PAS_chr2-2_0107_degradation_misfolding_c
   PAS_chr2-2_0107_misfolding => PAS_chr2-2_0107_subunit  (cytoplasm)

5840. r_PAS_chr2-2_0107_subunit_degradation
   365 H2O + 365 ATP + PAS_chr2-2_0107_subunit => 365 H+ + 365 Phosphate + 11 L-Glutamine + 21 L-Glutamate + 365 ADP + 3 L-Methionine + 27 L-Serine + 9 L-Alanine + 23 L-Aspartate + 14 Glycine + 16 L-Asparagine + 12 L-Arginine + 5 L-Tryptophan + 17 L-Phenylalanine + 15 L-Lysine + 10 L-Tyrosine + 10 L-Threonine + 3 L-Cysteine + 32 L-Leucine + 8 L-Histidine + 16 L-Valine + 10 L-Proline + 20 L-Isoleucine  (cytoplasm)

5841. PAS chr2-2 0107 M8 GLNG Golgi N linked glycosylation I sec Och1p complex
   GDP-D-mannose + PAS_chr2-2_0107_M8 => GDP + PAS_chr2-2_0107_M8_GNG_G1  (Golgi)

5842. PAS chr2-2 0107 M8 GLNG Golgi N linked glycosylation II sec MPOLI complex
   1.8 GDP-D-mannose + PAS_chr2-2_0107_M8_GNG_G1 => 1.8 GDP + PAS_chr2-2_0107_M8_GNG_G2  (Golgi)

5843. PAS chr2-2 0107 M8 GLNG Golgi N linked glycosylation III sec MPoLII complex
   6 GDP-D-mannose + PAS_chr2-2_0107_M8_GNG_G2 => 6 GDP + PAS_chr2-2_0107_M8_GNG_G3  (Golgi)

5844. PAS chr2-2 0107 M8 GLNG Golgi N linked glycosylation II sec Mnn2pA complex
   0.2 GDP-D-mannose + PAS_chr2-2_0107_M8_GNG_G3 => 0.2 GDP + PAS_chr2-2_0107_M8_GNG_G4  (Golgi)

5845. PAS_chr2-2_0107_M8_GNG_G4 Mature
   PAS_chr2-2_0107_M8_GNG_G4 => PAS_chr2-2_0107_M8_GNG_G4_mature  (Golgi)

5846. PAS chr2-2 0107 M8 GLNG Golgi N linked glycosylation II sec Mnn2pB complex
   0.2 GDP-D-mannose + PAS_chr2-2_0107_M8_GNG_G3 => 0.2 GDP + PAS_chr2-2_0107_M8_GNG_G4  (Golgi)

5847. PAS chr2-2 0107 M8 GLNG Golgi N linked glycosylation II sec Mnn2pC complex
   0.2 GDP-D-mannose + PAS_chr2-2_0107_M8_GNG_G3 => 0.2 GDP + PAS_chr2-2_0107_M8_GNG_G4  (Golgi)

5848. PAS_chr2-2_0111 folding into m
   PAS_chr2-2_0111_peptide => PAS_chr2-2_0111_folding  (mitochondrion)

5849. PAS_chr2-2_0111 Misfolding
   PAS_chr2-2_0111_folding => PAS_chr2-2_0111_misfolding  (mitochondrion)

5850. PAS_chr2-2_0111 Misfolding
   PAS_chr2-2_0111_misfolding => PAS_chr2-2_0111_subunit  (mitochondrion)

5851. PAS_chr2-2_0119 folding into m
   PAS_chr2-2_0119_peptide => PAS_chr2-2_0119_folding  (mitochondrion)

5852. PAS_chr2-2_0119 Misfolding
   PAS_chr2-2_0119_folding => PAS_chr2-2_0119_misfolding  (mitochondrion)

5853. PAS_chr2-2_0119 Misfolding
   PAS_chr2-2_0119_misfolding => PAS_chr2-2_0119_subunit  (mitochondrion)

5854. PAS_chr2-2_0125_degradation_misfolding_c
   PAS_chr2-2_0125_misfolding => PAS_chr2-2_0125_subunit  (cytoplasm)

5855. r_PAS_chr2-2_0125_subunit_degradation
   509 H2O + 509 ATP + PAS_chr2-2_0125_subunit => 509 H+ + 509 Phosphate + 15 L-Glutamine + 23 L-Glutamate + 509 ADP + 11 L-Methionine + 27 L-Serine + 18 L-Alanine + 22 L-Aspartate + 15 Glycine + 29 L-Asparagine + 14 L-Arginine + 4 L-Tryptophan + 27 L-Phenylalanine + 23 L-Lysine + 22 L-Tyrosine + 19 L-Threonine + 3 L-Cysteine + 44 L-Leucine + 11 L-Histidine + 19 L-Valine + 19 L-Proline + 28 L-Isoleucine  (cytoplasm)

5856. PAS chr2-2 0125 OG M1 GLOG Golgi O linked manosylation I sec KTR complex
   2 GDP-D-mannose + PAS_chr2-2_0125_OG_M1 => 2 GDP + PAS_chr2-2_0125_OG_M1_GOG_G1  (Golgi)

5857. PAS_chr2-2_0125_OG_M1_GOG_G1 Mature
   PAS_chr2-2_0125_OG_M1_GOG_G1 => PAS_chr2-2_0125_OG_M1_GOG_G1_mature  (Golgi)

5858. PAS_chr2-2_0127 folding into m
   PAS_chr2-2_0127_peptide => PAS_chr2-2_0127_folding  (mitochondrion)

5859. PAS_chr2-2_0127 Misfolding
   PAS_chr2-2_0127_folding => PAS_chr2-2_0127_misfolding  (mitochondrion)

5860. PAS_chr2-2_0127 Misfolding
   PAS_chr2-2_0127_misfolding => PAS_chr2-2_0127_subunit  (mitochondrion)

5861. PAS_chr2-2_0131 folding into p
   PAS_chr2-2_0131_peptide => PAS_chr2-2_0131_folding  (peroxisome)

5862. PAS_chr2-2_0131 Misfolding
   PAS_chr2-2_0131_folding => PAS_chr2-2_0131_misfolding  (peroxisome)

5863. PAS_chr2-2_0131 Misfolding
   PAS_chr2-2_0131_misfolding => PAS_chr2-2_0131_subunit  (peroxisome)

5864. PAS_chr2-2_0149 folding into n
   PAS_chr2-2_0149_peptide => PAS_chr2-2_0149_folding  (nucleus)

5865. PAS_chr2-2_0149 Misfolding
   PAS_chr2-2_0149_folding => PAS_chr2-2_0149_misfolding  (nucleus)

5866. PAS_chr2-2_0149 Misfolding
   PAS_chr2-2_0149_misfolding => PAS_chr2-2_0149_subunit  (nucleus)

5867. PAS_chr2-2_0160_degradation_misfolding_c
   PAS_chr2-2_0160_misfolding => PAS_chr2-2_0160_subunit  (cytoplasm)

5868. r_PAS_chr2-2_0160_subunit_degradation
   583 H2O + 583 ATP + PAS_chr2-2_0160_subunit => 583 H+ + 583 Phosphate + 13 L-Glutamine + 16 L-Glutamate + 583 ADP + 10 L-Methionine + 41 L-Serine + 33 L-Alanine + 16 L-Aspartate + 27 Glycine + 16 L-Asparagine + 12 L-Arginine + 2 L-Tryptophan + 27 L-Phenylalanine + 15 L-Lysine + 17 L-Tyrosine + 31 L-Threonine + 7 L-Cysteine + 53 L-Leucine + 8 L-Histidine + 39 L-Valine + 22 L-Proline + 45 L-Isoleucine  (cytoplasm)

5869. PAS chr2-2 0160 GPI G6 M8 GLNG Golgi N linked glycosylation I sec Och1p complex
   GDP-D-mannose + PAS_chr2-2_0160_GPI_G6_M8 => GDP + PAS_chr2-2_0160_GPI_G6_M8_GNG_G1  (Golgi)

5870. PAS chr2-2 0160 GPI G6 M8 GLNG Golgi N linked glycosylation II sec MPOLI complex
   1.8 GDP-D-mannose + PAS_chr2-2_0160_GPI_G6_M8_GNG_G1 => 1.8 GDP + PAS_chr2-2_0160_GPI_G6_M8_GNG_G2  (Golgi)

5871. PAS chr2-2 0160 GPI G6 M8 GLNG Golgi N linked glycosylation III sec MPoLII complex
   6 GDP-D-mannose + PAS_chr2-2_0160_GPI_G6_M8_GNG_G2 => 6 GDP + PAS_chr2-2_0160_GPI_G6_M8_GNG_G3  (Golgi)

5872. PAS chr2-2 0160 GPI G6 M8 GLNG Golgi N linked glycosylation II sec Mnn2pA complex
   0.2 GDP-D-mannose + PAS_chr2-2_0160_GPI_G6_M8_GNG_G3 => 0.2 GDP + PAS_chr2-2_0160_GPI_G6_M8_GNG_G4  (Golgi)

5873. PAS_chr2-2_0160_GPI_G6_M8_GNG_G4 Mature
   PAS_chr2-2_0160_GPI_G6_M8_GNG_G4 => PAS_chr2-2_0160_GPI_G6_M8_GNG_G4_mature  (Golgi)

5874. PAS chr2-2 0160 GPI G6 M8 GLNG Golgi N linked glycosylation II sec Mnn2pB complex
   0.2 GDP-D-mannose + PAS_chr2-2_0160_GPI_G6_M8_GNG_G3 => 0.2 GDP + PAS_chr2-2_0160_GPI_G6_M8_GNG_G4  (Golgi)

5875. PAS chr2-2 0160 GPI G6 M8 GLNG Golgi N linked glycosylation II sec Mnn2pC complex
   0.2 GDP-D-mannose + PAS_chr2-2_0160_GPI_G6_M8_GNG_G3 => 0.2 GDP + PAS_chr2-2_0160_GPI_G6_M8_GNG_G4  (Golgi)

5876. PAS_chr2-2_0165 folding into m
   PAS_chr2-2_0165_peptide => PAS_chr2-2_0165_folding  (mitochondrion)

5877. PAS_chr2-2_0165 Misfolding
   PAS_chr2-2_0165_folding => PAS_chr2-2_0165_misfolding  (mitochondrion)

5878. PAS_chr2-2_0165 Misfolding
   PAS_chr2-2_0165_misfolding => PAS_chr2-2_0165_subunit  (mitochondrion)

5879. PAS_chr2-2_0168 folding into m
   PAS_chr2-2_0168_peptide => PAS_chr2-2_0168_folding  (mitochondrion)

5880. PAS_chr2-2_0168 Misfolding
   PAS_chr2-2_0168_folding => PAS_chr2-2_0168_misfolding  (mitochondrion)

5881. PAS_chr2-2_0168 Misfolding
   PAS_chr2-2_0168_misfolding => PAS_chr2-2_0168_subunit  (mitochondrion)

5882. PAS chr2-2 0169 ERAD misfold sec Kar2p complex
   2 ATP + 2 H2O + PAS_chr2-2_0169 => 2 ADP + 2 Phosphate + 2 H+ + PAS_chr2-2_0169_misf  (endoplasmic reticulum)

5883. PAS_chr2-2_0169_ERAD2B
   PAS_chr2-2_0169_misf => PAS_chr2-2_0169_misf_G1  (endoplasmic reticulum)

5884. PAS_chr2-2_0169_ER no real function3
   PAS_chr2-2_0169_misf_G1 => PAS_chr2-2_0169_misf_G2  (endoplasmic reticulum)

5885. PAS_chr2-2_0169_ER no real function4
   PAS_chr2-2_0169_misf_G2 => PAS_chr2-2_0169_misf_G3  (endoplasmic reticulum)

5886. PAS chr2-2 0169 GPImisfoldII
   PAS_chr2-2_0169_misf_G3 => PAS_chr2-2_0169_misf_G4  (endoplasmic reticulum)

5887. PAS_chr2-2_0169_Survaliancecplx formation of misfoled protein_Yos9p_Hrd3p_Hrd1p_Usa1p_Der1p
   PAS_chr2-2_0169_misf_G4 => PAS_chr2-2_0169_misf_G5  (endoplasmic reticulum)

5888. PAS_chr2-2_0169_cycle_accumulation
   PAS_chr2-2_0169_misf => PAS_chr2-2_0169_misf2  (endoplasmic reticulum)

5889. PAS chr2-2 0169 cycle accumulation sec acc kar2p complex
   20 ATP + 20 H2O + PAS_chr2-2_0169_misf2 => 20 ADP + 20 Phosphate + 20 H+ + PAS_chr2-2_0169_misfolding_acc  (endoplasmic reticulum)

5890. PAS chr2-2 0169 ERAD sec Dsk2p Rad23p Uba1p complex
   PAS_chr2-2_0169_misf_G6 => PAS_chr2-2_0169_misfolding  (cytoplasm)

5891. PAS_chr2-2_0169_degradation_misfolding_c
   PAS_chr2-2_0169_misfolding => PAS_chr2-2_0169_subunit  (cytoplasm)

5892. r_PAS_chr2-2_0169_subunit_degradation
   52 H2O + 52 ATP + PAS_chr2-2_0169_subunit => 52 H+ + 52 Phosphate + 3 L-Glutamate + 52 ADP + L-Methionine + 2 L-Alanine + L-Aspartate + 6 Glycine + 2 L-Asparagine + 2 L-Arginine + L-Tryptophan + 5 L-Phenylalanine + L-Lysine + 2 L-Tyrosine + L-Threonine + L-Cysteine + 3 L-Leucine + 6 L-Histidine + 3 L-Valine + L-Proline  (cytoplasm)

5893. PAS_chr2-2_0169_COPII_TransM_ERGL1B_sec_Sec12p_Sar1p_Sec23p_Sec24p_Bet1p_Bos1p_complex Pre budding complex forming for soluble proteins
   H2O + GTP + PAS_chr2-2_0169 => Phosphate + H+ + GDP + PAS_chr2-2_0169_COP_coated  (endoplasmic reticulum)

5894. PAS_chr2-2_0169_COPII_TransM_ERGL1B_sec_Sec12p_Sar1p_Shl23p_Lst1p_Bet1p_Bos1p_complex Pre budding complex forming for soluble proteins
   H2O + GTP + PAS_chr2-2_0169 => Phosphate + H+ + GDP + PAS_chr2-2_0169_COP_coated  (endoplasmic reticulum)

5895. PAS_chr2-2_0169 Mature
   PAS_chr2-2_0169 => PAS_chr2-2_0169_mature  (Golgi)

5896. PAS_chr2-2_0193_degradation_misfolding_c
   PAS_chr2-2_0193_misfolding => PAS_chr2-2_0193_subunit  (cytoplasm)

5897. r_PAS_chr2-2_0193_subunit_degradation
   464 H2O + 464 ATP + PAS_chr2-2_0193_subunit => 464 H+ + 464 Phosphate + 12 L-Glutamine + 10 L-Glutamate + 464 ADP + 10 L-Methionine + 24 L-Serine + 12 L-Alanine + 19 L-Aspartate + 16 Glycine + 16 L-Asparagine + 14 L-Arginine + 10 L-Tryptophan + 25 L-Phenylalanine + 23 L-Lysine + 28 L-Tyrosine + 16 L-Threonine + 9 L-Cysteine + 39 L-Leucine + 8 L-Histidine + 23 L-Valine + 7 L-Proline + 37 L-Isoleucine  (cytoplasm)

5898. PAS chr2-2 0193 M8 GLNG Golgi N linked glycosylation I sec Och1p complex
   2 GDP-D-mannose + PAS_chr2-2_0193_M8 => 2 GDP + PAS_chr2-2_0193_M8_GNG_G1  (Golgi)

5899. PAS chr2-2 0193 M8 GLNG Golgi N linked glycosylation II sec MPOLI complex
   3.6 GDP-D-mannose + PAS_chr2-2_0193_M8_GNG_G1 => 3.6 GDP + PAS_chr2-2_0193_M8_GNG_G2  (Golgi)

5900. PAS chr2-2 0193 M8 GLNG Golgi N linked glycosylation III sec MPoLII complex
   12 GDP-D-mannose + PAS_chr2-2_0193_M8_GNG_G2 => 12 GDP + PAS_chr2-2_0193_M8_GNG_G3  (Golgi)

5901. PAS chr2-2 0193 M8 GLNG Golgi N linked glycosylation II sec Mnn2pA complex
   0.4 GDP-D-mannose + PAS_chr2-2_0193_M8_GNG_G3 => 0.4 GDP + PAS_chr2-2_0193_M8_GNG_G4  (Golgi)

5902. PAS_chr2-2_0193_M8_GNG_G4 Mature
   PAS_chr2-2_0193_M8_GNG_G4 => PAS_chr2-2_0193_M8_GNG_G4_mature  (Golgi)

5903. PAS chr2-2 0193 M8 GLNG Golgi N linked glycosylation II sec Mnn2pB complex
   0.4 GDP-D-mannose + PAS_chr2-2_0193_M8_GNG_G3 => 0.4 GDP + PAS_chr2-2_0193_M8_GNG_G4  (Golgi)

5904. PAS chr2-2 0193 M8 GLNG Golgi N linked glycosylation II sec Mnn2pC complex
   0.4 GDP-D-mannose + PAS_chr2-2_0193_M8_GNG_G3 => 0.4 GDP + PAS_chr2-2_0193_M8_GNG_G4  (Golgi)

5905. PAS_chr2-2_0201_degradation_misfolding_c
   PAS_chr2-2_0201_misfolding => PAS_chr2-2_0201_subunit  (cytoplasm)

5906. r_PAS_chr2-2_0201_subunit_degradation
   670 H2O + 670 ATP + PAS_chr2-2_0201_subunit => 670 H+ + 670 Phosphate + 11 L-Glutamine + 39 L-Glutamate + 670 ADP + 13 L-Methionine + 55 L-Serine + 20 L-Alanine + 23 L-Aspartate + 28 Glycine + 31 L-Asparagine + 28 L-Arginine + 10 L-Tryptophan + 38 L-Phenylalanine + 40 L-Lysine + 23 L-Tyrosine + 18 L-Threonine + 10 L-Cysteine + 38 L-Leucine + 13 L-Histidine + 27 L-Valine + 26 L-Proline + 26 L-Isoleucine  (cytoplasm)

5907. PAS chr2-2 0201 M8 GLNG Golgi N linked glycosylation I sec Och1p complex
   2 GDP-D-mannose + PAS_chr2-2_0201_M8 => 2 GDP + PAS_chr2-2_0201_M8_GNG_G1  (Golgi)

5908. PAS chr2-2 0201 M8 GLNG Golgi N linked glycosylation II sec MPOLI complex
   3.6 GDP-D-mannose + PAS_chr2-2_0201_M8_GNG_G1 => 3.6 GDP + PAS_chr2-2_0201_M8_GNG_G2  (Golgi)

5909. PAS chr2-2 0201 M8 GLNG Golgi N linked glycosylation III sec MPoLII complex
   12 GDP-D-mannose + PAS_chr2-2_0201_M8_GNG_G2 => 12 GDP + PAS_chr2-2_0201_M8_GNG_G3  (Golgi)

5910. PAS chr2-2 0201 M8 GLNG Golgi N linked glycosylation II sec Mnn2pA complex
   0.4 GDP-D-mannose + PAS_chr2-2_0201_M8_GNG_G3 => 0.4 GDP + PAS_chr2-2_0201_M8_GNG_G4  (Golgi)

5911. PAS_chr2-2_0201_M8_GNG_G4 Mature
   PAS_chr2-2_0201_M8_GNG_G4 => PAS_chr2-2_0201_M8_GNG_G4_mature  (Golgi)

5912. PAS chr2-2 0201 M8 GLNG Golgi N linked glycosylation II sec Mnn2pB complex
   0.4 GDP-D-mannose + PAS_chr2-2_0201_M8_GNG_G3 => 0.4 GDP + PAS_chr2-2_0201_M8_GNG_G4  (Golgi)

5913. PAS chr2-2 0201 M8 GLNG Golgi N linked glycosylation II sec Mnn2pC complex
   0.4 GDP-D-mannose + PAS_chr2-2_0201_M8_GNG_G3 => 0.4 GDP + PAS_chr2-2_0201_M8_GNG_G4  (Golgi)

5914. PAS_chr2-2_0209 folding into m
   PAS_chr2-2_0209_peptide => PAS_chr2-2_0209_folding  (mitochondrion)

5915. PAS_chr2-2_0209 Misfolding
   PAS_chr2-2_0209_folding => PAS_chr2-2_0209_misfolding  (mitochondrion)

5916. PAS_chr2-2_0209 Misfolding
   PAS_chr2-2_0209_misfolding => PAS_chr2-2_0209_subunit  (mitochondrion)

5917. PAS_chr2-2_0220_degradation_misfolding_c
   PAS_chr2-2_0220_misfolding => PAS_chr2-2_0220_subunit  (cytoplasm)

5918. r_PAS_chr2-2_0220_subunit_degradation
   226 H2O + 226 ATP + PAS_chr2-2_0220_subunit => 226 H+ + 226 Phosphate + 6 L-Glutamine + 16 L-Glutamate + 226 ADP + L-Methionine + 11 L-Serine + 16 L-Alanine + 10 L-Aspartate + 12 Glycine + 5 L-Asparagine + 5 L-Arginine + 3 L-Tryptophan + 11 L-Phenylalanine + 11 L-Lysine + 4 L-Tyrosine + 9 L-Threonine + 2 L-Cysteine + 19 L-Leucine + 2 L-Histidine + 13 L-Valine + 9 L-Proline + 10 L-Isoleucine  (cytoplasm)